525309.3 (emmamglass/ProbioticsAndWomensHealth): Carbon fixation in photosynthetic organisms
Organism: Limosilactobacillus antri DSM 16041
3 reactions and 4 genes.
The model file names no subsystems; reactions are grouped by the subsystem or pathway that their identifiers have in BiGG, VMH, KEGG or MetaCyc, so a group may be only a fragment of its pathway.
Identifiers like apv:Apar_0129 are KEGG genes, often of other species, which seem to stand in for this genome's matching genes.

1. Transketolase, Putative, EC 2.2.1.1
   D-fructose-6-phosphate + Glyceraldehyde3-phosphate <=> D-Xylulose5-phosphate + D-Erythrose4-phosphate  (cytosol)
   Genes: apv:Apar_0129 or lor:AYI71_15490

2. Sedoheptulose 1,7-Bisphosphate D-Glyceraldehyde-3-Phosphate-Lyase, EC 4.1.2.-, 4.1.2.13
   D-Erythrose4-phosphate + Glycerone-phosphate <=> Sedoheptulose 1,7-bisphosphate  (cytosol)
   Genes: lre:Lreu_0238

3. D-fructose-6-phosphate D-erythrose-4-phosphate-lyase (adding phosphate, acetyl-phosphate-forming), EC 4.1.2.22
   6-O-phosphonato-beta-D-fructofuranose + Phosphate => H2O + Acetylphosphate + D-Erythrose4-phosphate  (cytosol)
   Genes: lor:AYI71_02945

Genes: lre:Lreu_0238, apv:Apar_0129, lor:AYI71_15490, lor:AYI71_02945